EMBL GEMs Kocuria palustris MU14 1: Carbohydrates and related molecules
Organism: Kocuria palustris MU14 1
6 reactions and 3 genes.
The model file names no subsystems; reactions are grouped by the subsystem or pathway that their identifiers have in BiGG, VMH, KEGG or MetaCyc, so a group may be only a fragment of its pathway.

reaction | equation | compartment | EC | gene rule | PMID
ALDD3: Aldehyde dehydrogenase  propanal  NAD | H2O + NAD+ + Propanal → 2 H+ + NADH + Propionate (n-C3:0) | cytosol | - | WP_053448238.1 | -
ALDD31_1: Aldehyde dehydrogenase  aminoacetaldehyde  NAD | H2O + NAD+ + Aminoacetaldehyde → Glycine + H+ + NADH | cytosol | - | WP_053448238.1 | -
ALDD6: Aldehyde dehydrogenase  hexanal  NAD | H2O + NAD+ + Hexanal → 2 H+ + Hexanoate (n-C6:0) + NADH | cytosol | 1.2.1.3, 1.2.1.36, 1.2.1.48 | WP_053448238.1 | -
ARABRr: Arabinose reductase | L-Arabinose + H+ + NADPH ⇌ NADP+ + L Arabinitol | cytosol | 1.1.1.2, 1.1.1.21 | WP_082331104.1 | -
GNKr: Gluconokinase | ATP + D Gluconate → 6-Phospho-D-gluconate + ADP + H+ | cytosol | 2.7.1.12 | - | -
TARTDC: Tartrate decarboxylase | H+ + L-tartrate → CO2 + (R)-Glycerate | cytosol | 4.1.1.73 | WP_053447279.1 | -

Genes: WP_053448238.1, WP_082331104.1, WP_053447279.1